Generic genome-scale metabolic model of Homo sapiens (QuantitativeBiology/ai-hackathon-humangem): Ascorbate and aldarate metabolism
Organism: Homo sapiens
15 reactions and 10 genes.

- hydroxide + monodehydroascorbate -> dehydroascorbic acid + H2O in the cytosol. hydroxide to dehydroascorbic acid conversion, no gene assigned. PMID 11160563.
- ascorbate + lipoic acid <-> dehydroascorbic acid + dihydrolipoate in the cytosol. ascorbate to dehydroascorbic acid conversion (EC 1.8.5.-), no gene assigned. PMID 11160563. MetaNetX MNXR143340.
- dehydroascorbic acid + H+ + NADPH -> ascorbate + NADP+ in the cytosol. glutaredoxin (dehydroascorbic acid), encoded by GLRX2 or GLRX. MetaNetX MNXR191860.
- ascorbate + 2 H+ + 2 O2- -> dehydroascorbic acid + 2 H2O2 in the cytosol. ascorbate to dehydroascorbic acid conversion, no gene assigned. MetaNetX MNXR138066.
- dehydroascorbic acid + 2 GSH -> ascorbate + GSSG in the cytosol. glutathione:dehydroascorbate oxidoreductase, no gene assigned. Rhea 24424; KEGG R01108; MetaNetX MNXR191861.
- dehydroascorbic acid + H2O -> 2,3-diketo-L-gulonate in the cytosol. L-Dehydroascorbate lactonohydrolase, no gene assigned. Rhea 70299; KEGG R04785; MetaNetX MNXR97151.
- 2,3-diketo-L-gulonate + H2O -> CO2 + L-lyxonate in the cytosol. 2,3-diketo-L-gulonate decarboxylation, no gene assigned. KEGG R04784; MetaNetX MNXR97684.
- 2,3-diketo-L-gulonate + H2O -> CO2 + L-xylonate in the cytosol. 2,3-diketo-L-gulonate decarboxylation, no gene assigned. KEGG R04515; MetaNetX MNXR97685.
- 2,3-diketo-L-gulonate + H2O2 -> 2 H+ + oxalate + threonate in the cytosol. 2,3-diketo-L-gulonate to oxalate conversion, no gene assigned. MetaNetX MNXR97686.
- 2,3-diketo-L-gulonate + H2O -> H+ + L-erythrulose + oxalate in the cytosol. 2,3-diketo-L-gulonate hydrolysis, no gene assigned. MetaNetX MNXR97687.
- H2O + lipoyllysine <-> lipoic acid + lysine in the cytosol. sterol esterase (lipoyllysine) (EC 3.1.1.13), encoded by LIPA or CEL. PMID 2502979. MetaNetX MNXR103682.
- D-glucurono-6,3-lactone + H2O <-> glucuronate + H+ in the endoplasmic reticulum. D-glucurono-6,3-lactone hydrolysis, no gene assigned. MetaNetX MNXR132637.
- H2O + L-gulono-1,4-lactone <-> H+ + L-gulonate in the endoplasmic reticulum. L-Gulono-1,4-lactone lactonohydrolase (EC 3.1.1.17), encoded by RGN. Rhea 42519, 42516; KEGG R02933; MetaNetX MNXR188133.
- D-glucurono-6,3-lactone + H+ + NADPH <-> L-gulono-1,4-lactone + NADP+ in the cytosol. D-glucurono-6,3-lactone reduction, no gene assigned. Rhea 18925; KEGG R03183; MetaNetX MNXR188135.
- D-glucurono-6,3-lactone + 2 H2O + NAD+ -> D-glucarate + 3 H+ + NADH in the cytosol. D-Glucuronolactone:NAD+ oxidoreductase (EC 1.2.1.3), encoded by ALDH3A2 or ALDH2 or ALDH1B1 or ALDH9A1 or ALDH7A1. Rhea 30883; KEGG R02957; MetaNetX MNXR145020.

Genes: GLRX2, GLRX, LIPA, CEL, RGN, ALDH3A2, ALDH2, ALDH1B1, ALDH9A1, ALDH7A1